Anaplerotic Reactions in Catenibacterium mitsuokai DSM 15897
Subsystem of EMBL GEMs Catenibacterium mitsuokai DSM 15897, a genome-scale metabolic model of Catenibacterium mitsuokai DSM 15897. It holds 5 reactions and 4 genes.
The model file names no subsystems; reactions are grouped by the subsystem or pathway that their identifiers have in BiGG, VMH, KEGG or MetaCyc, so a group may be only a fragment of its pathway.

1. Malic enzyme (NAD), EC 1.1.1.39
   L-Malate + NAD+ -> CO2 + NADH + Pyruvate  (cytosol)
   Genes: WP_040389727.1

2. Malic enzyme (NADP), EC 1.1.1.40
   L-Malate + NADP+ -> CO2 + NADPH + Pyruvate  (cytosol)
   Genes: WP_040389727.1

3. Inorganic diphosphatase, EC 3.6.1.1
   H2O + Diphosphate -> H+ + 2 Phosphate  (cytosol)
   Genes: NQ499_RS03015 or WP_081455838.1

4. Inorganic triphosphatase, EC 3.6.1.25
   H2O + Inorganic triphosphate -> H+ + Phosphate + Diphosphate  (cytosol)
   Genes: WP_081455838.1

5. Phosphoenolpyruvate carboxykinase, EC 4.1.1.49
   ATP + Oxaloacetate -> ADP + CO2 + Phosphoenolpyruvate  (cytosol)
   Genes: pckA

Genes: WP_040389727.1, NQ499_RS03015, WP_081455838.1, pckA